Valine, leucine and isoleucine biosynthesis - Streptococcus mutans UA159-FR
KEGG pathway smua00290
Organism: Streptococcus mutans UA159-FR (Prokaryotes > Bacteria > Bacilli > Streptococcus)
Projected from a reference pathway through KEGG orthologs, so not all of it need apply to this organism.
Class: Metabolism > Amino acid metabolism

## Valine/isoleucine biosynthesis, pyruvate => valine / 2-oxobutanoate => isoleucine (module M00019, complete in this genome)
(1) Pyruvate => (S)-2-Acetolactate. (S)-2-Acetolactate + CO2 <=> 2 Pyruvate (R00226, EC 2.2.1.6). Catalysed by acetolactate synthase I/II/III large subunit: ilvB (SMUFR_0192), SMUFR_1260; acetolactate synthase I/III small subunit: ilvH (SMUFR_0193).
(2) (S)-2-Acetolactate <=> 3-Hydroxy-3-methyl-2-oxobutanoic acid (R05071, EC 1.1.1.86). Catalysed by ketol-acid reductoisomerase: ilvC (SMUFR_0194).
(3) 3-Hydroxy-3-methyl-2-oxobutanoic acid <=> (R)-2,3-Dihydroxy-3-methylbutanoate. (R)-2,3-Dihydroxy-3-methylbutanoate + NADP+ <=> 3-Hydroxy-3-methyl-2-oxobutanoic acid + NADPH + H+ (R04440, EC 1.1.1.86). Catalysed by ketol-acid reductoisomerase: ilvC.
- Alternative to steps 2-3: (S)-2-Acetolactate => (R)-2,3-Dihydroxy-3-methylbutanoate. (R)-2,3-Dihydroxy-3-methylbutanoate + NADP+ <=> (S)-2-Acetolactate + NADPH + H+ (R04439, EC 1.1.1.86). Catalysed by ketol-acid reductoisomerase: ilvC.
(4) (R)-2,3-Dihydroxy-3-methylbutanoate => 3-Methyl-2-oxobutanoic acid. (R)-2,3-Dihydroxy-3-methylbutanoate <=> 3-Methyl-2-oxobutanoic acid + H2O (R04441, EC 4.2.1.9). Catalysed by dihydroxy-acid dehydratase: ilvD (SMUFR_1846).
(5) 3-Methyl-2-oxobutanoic acid => L-Valine. L-Valine + 2-Oxoglutarate <=> 3-Methyl-2-oxobutanoic acid + L-Glutamate (R01214, EC 2.6.1.42). Catalysed by branched-chain amino acid aminotransferase: SMUFR_1052.
(6) New starting compound: 2-Oxobutanoate => (S)-2-Aceto-2-hydroxybutanoate. Pyruvate + 2-Oxobutanoate <=> (S)-2-Aceto-2-hydroxybutanoate + CO2 (R08648, EC 2.2.1.6). Catalysed by acetolactate synthase I/II/III large subunit: ilvB, SMUFR_1260; acetolactate synthase I/III small subunit: ilvH.
(7) (S)-2-Aceto-2-hydroxybutanoate <=> (R)-3-Hydroxy-3-methyl-2-oxopentanoate (R05069, EC 1.1.1.86). Catalysed by ketol-acid reductoisomerase: ilvC.
(8) (R)-3-Hydroxy-3-methyl-2-oxopentanoate <=> (R)-2,3-Dihydroxy-3-methylpentanoate. (R)-2,3-Dihydroxy-3-methylpentanoate + NADP+ <=> (R)-3-Hydroxy-3-methyl-2-oxopentanoate + NADPH + H+ (R05068, EC 1.1.1.86). Catalysed by ketol-acid reductoisomerase: ilvC.
(9) (R)-2,3-Dihydroxy-3-methylpentanoate => (S)-3-Methyl-2-oxopentanoic acid. (R)-2,3-Dihydroxy-3-methylpentanoate <=> (S)-3-Methyl-2-oxopentanoic acid + H2O (R05070, EC 4.2.1.9). Catalysed by dihydroxy-acid dehydratase: ilvD.
(10) (S)-3-Methyl-2-oxopentanoic acid => L-Isoleucine. L-Isoleucine + 2-Oxoglutarate <=> (S)-3-Methyl-2-oxopentanoic acid + L-Glutamate (R02199, EC 2.6.1.42). Catalysed by branched-chain amino acid aminotransferase: SMUFR_1052.

## Leucine biosynthesis, 2-oxoisovalerate => 2-oxoisocaproate (module M00432, complete in this genome)
(1) 3-Methyl-2-oxobutanoic acid + Acetyl-CoA => alpha-Isopropylmalate. alpha-Isopropylmalate + CoA <=> Acetyl-CoA + 3-Methyl-2-oxobutanoic acid + H2O (R01213, EC 2.3.3.13). Catalysed by 2-isopropylmalate synthase: SMUFR_1201.
(2) alpha-Isopropylmalate <=> (2R,3S)-3-Isopropylmalate. alpha-Isopropylmalate <=> 2-Isopropylmaleate + H2O (R03968, EC 4.2.1.33). Catalysed by 3-isopropylmalate/(R)-2-methylmalate dehydratase large subunit: SMUFR_1199; 3-isopropylmalate/(R)-2-methylmalate dehydratase small subunit: SMUFR_1198. Then: (2R,3S)-3-Isopropylmalate <=> 2-Isopropylmaleate + H2O (R04001, EC 4.2.1.33). Catalysed by 3-isopropylmalate/(R)-2-methylmalate dehydratase large subunit: SMUFR_1199; 3-isopropylmalate/(R)-2-methylmalate dehydratase small subunit: SMUFR_1198.
(3) (2R,3S)-3-Isopropylmalate => 4-Methyl-2-oxopentanoate. (2R,3S)-3-Isopropylmalate + NAD+ <=> (2S)-2-Isopropyl-3-oxosuccinate + NADH + H+ (R04426, EC 1.1.1.85). Catalysed by 3-isopropylmalate dehydrogenase: SMUFR_1200. Then: 4-Methyl-2-oxopentanoate + CO2 <=> (2S)-2-Isopropyl-3-oxosuccinate (R01652). Non-enzymatic.

## Isoleucine biosynthesis, pyruvate => 2-oxobutanoate (module M00535, partly present)
(1) Pyruvate => (R)-2-Methylmalate. Reaction R07399. No gene is listed for this step.
(2) (R)-2-Methylmalate => 2-Methylmaleate. (R)-2-Methylmalate <=> 2-Methylmaleate + H2O (R03896, EC 4.2.1.35). Catalysed by 3-isopropylmalate/(R)-2-methylmalate dehydratase large subunit: SMUFR_1199; 3-isopropylmalate/(R)-2-methylmalate dehydratase small subunit: SMUFR_1198.
(3) 2-Methylmaleate => D-erythro-3-Methylmalate. 2-Methylmaleate + H2O <=> D-erythro-3-Methylmalate (R03898, EC 4.2.1.35). Catalysed by 3-isopropylmalate/(R)-2-methylmalate dehydratase large subunit: SMUFR_1199; 3-isopropylmalate/(R)-2-methylmalate dehydratase small subunit: SMUFR_1198.
(4) D-erythro-3-Methylmalate => 2-Oxobutanoate. 2-Oxobutanoate + CO2 + NADH + H+ <=> D-erythro-3-Methylmalate + NAD+ (R00994, EC 1.1.1.85). Catalysed by 3-isopropylmalate dehydrogenase: SMUFR_1200.

## Further reactions
- L-Threonine => 2-Oxobutanoate. L-Threonine <=> 2-Oxobutanoate + Ammonia (R00996, EC 4.3.1.19). Catalysed by threonine dehydratase: ilvA (SMUFR_0195).
- 3-Methyl-2-oxobutanoic acid <=> L-Valine. L-Valine + Pyruvate <=> 3-Methyl-2-oxobutanoic acid + L-Alanine (R01215, EC 2.6.1.66). Catalysed by alanine-synthesizing transaminase: alaA (SMUFR_1591).
- L-Leucine <=> 4-Methyl-2-oxopentanoate. L-Leucine + 2-Oxoglutarate <=> 4-Methyl-2-oxopentanoate + L-Glutamate (R01090, EC 2.6.1.42). Catalysed by branched-chain amino acid aminotransferase: SMUFR_1052.

## Modules complete in this genome
- Valine/isoleucine biosynthesis, pyruvate => valine / 2-oxobutanoate => isoleucine (M00019)
- Isoleucine biosynthesis, threonine => 2-oxobutanoate => isoleucine (M00570)
- Leucine biosynthesis, 2-oxoisovalerate => 2-oxoisocaproate (M00432)
